# Biosynthesis of nucleotide sugars - Streptomyces cynarae
KEGG pathway scyn01250
Organism: Streptomyces cynarae (Prokaryotes > Bacteria > Actinomycetota > Streptomyces)
Derived from the reference map by orthology, which does not show that the pathway is active here.
Class: Pathway map

[UDP-MurNAc biosynthesis, Fru-6P => UDP-MurNAc (module M00995, complete in this genome)]
(1) D-Fructose 6-phosphate => D-Glucosamine 6-phosphate. L-Glutamine + D-Fructose 6-phosphate <=> L-Glutamate + D-Glucosamine 6-phosphate (R00768, EC 2.6.1.16). Catalysed by glutamine---fructose-6-phosphate transaminase (isomerizing): glmS (N8I84_15380), glmS (N8I84_24120), N8I84_26450.
(2) D-Glucosamine 6-phosphate => alpha-D-Glucosamine 1-phosphate. alpha-D-Glucosamine 1-phosphate <=> D-Glucosamine 6-phosphate (R02060, EC 5.4.2.10). Catalysed by phosphoglucosamine mutase: glmM (N8I84_24105).
(3) alpha-D-Glucosamine 1-phosphate => N-Acetyl-alpha-D-glucosamine 1-phosphate. Acetyl-CoA + alpha-D-Glucosamine 1-phosphate <=> CoA + N-Acetyl-alpha-D-glucosamine 1-phosphate (R05332, EC 2.3.1.157). Catalysed by bifunctional UDP-N-acetylglucosamine pyrophosphorylase / glucosamine-1-phosphate N-acetyltransferase: glmU (N8I84_17210).
(4) N-Acetyl-alpha-D-glucosamine 1-phosphate => UDP-N-acetyl-alpha-D-glucosamine. UTP + N-Acetyl-alpha-D-glucosamine 1-phosphate <=> Diphosphate + UDP-N-acetyl-alpha-D-glucosamine (R00416, EC 2.7.7.23). Catalysed by bifunctional UDP-N-acetylglucosamine pyrophosphorylase / glucosamine-1-phosphate N-acetyltransferase: glmU.
(5) UDP-N-acetyl-alpha-D-glucosamine => UDP-N-acetyl-3-(1-carboxyvinyl)-D-glucosamine. Phosphoenolpyruvate + UDP-N-acetyl-alpha-D-glucosamine <=> UDP-N-acetyl-3-(1-carboxyvinyl)-D-glucosamine + Orthophosphate (R00660, EC 2.5.1.7). Catalysed by UDP-N-acetylglucosamine 1-carboxyvinyltransferase: murA (N8I84_16180), N8I84_30190.
(6) UDP-N-acetyl-3-(1-carboxyvinyl)-D-glucosamine => UDP-N-acetylmuramate. UDP-N-acetylmuramate + NAD+ <=> UDP-N-acetyl-3-(1-carboxyvinyl)-D-glucosamine + NADH + H+ (R03191, EC 1.3.1.98). Catalysed by UDP-N-acetylmuramate dehydrogenase: N8I84_23740. Alternatively: UDP-N-acetylmuramate + NADP+ <=> UDP-N-acetyl-3-(1-carboxyvinyl)-D-glucosamine + NADPH + H+ (R03192, EC 1.3.1.98). Catalysed by UDP-N-acetylmuramate dehydrogenase: N8I84_23740.

[GDP-Man biosynthesis, Fru-6P => GDP-Man (module M01000, complete in this genome)]
(1) D-Fructose 6-phosphate <=> D-Mannose 6-phosphate. D-Mannose 6-phosphate <=> D-Fructose 6-phosphate (R00772, EC 5.3.1.8). Catalysed by mannose-6-phosphate isomerase: manA (N8I84_16615).
(2) D-Mannose 6-phosphate <=> D-Mannose 1-phosphate (R01818, EC 5.4.2.8). Catalysed by phosphomannomutase: N8I84_16630, N8I84_24955; mannose-1-phosphate guanylyltransferase / phosphomannomutase: N8I84_07530.
(3) D-Mannose 1-phosphate => GDP-mannose. GTP + D-Mannose 1-phosphate <=> Diphosphate + GDP-mannose (R00885, EC 2.7.7.13). Catalysed by mannose-1-phosphate guanylyltransferase: N8I84_16680, N8I84_24085; mannose-1-phosphate guanylyltransferase / phosphomannomutase: N8I84_07530.

[UDP-Gal biosynthesis, Gal => UDP-Gal (module M00554, complete in this genome)]
(1) alpha-D-Galactose => alpha-D-Galactose 1-phosphate. ATP + alpha-D-Galactose <=> ADP + alpha-D-Galactose 1-phosphate (R01092, EC 2.7.1.6). Catalysed by galactokinase: galK (N8I84_17280).
(2) alpha-D-Galactose 1-phosphate => UDP-alpha-D-galactose. UDP-glucose + alpha-D-Galactose 1-phosphate <=> D-Glucose 1-phosphate + UDP-alpha-D-galactose (R00955, EC 2.7.7.12). Catalysed by UDPglucose--hexose-1-phosphate uridylyltransferase: galT (N8I84_17290).

[GDP-L-Fuc biosynthesis, GDP-Man => GDP-L-Fuc (module M01016, complete in this genome)]
(1) GDP-mannose => GDP-4-dehydro-6-deoxy-D-mannose. GDP-mannose <=> GDP-4-dehydro-6-deoxy-D-mannose + H2O (R00888, EC 4.2.1.47). Catalysed by GDPmannose 4,6-dehydratase: gmd (N8I84_21630).
(2) GDP-4-dehydro-6-deoxy-D-mannose => GDP-L-fucose. GDP-L-fucose + NADP+ <=> GDP-4-dehydro-6-deoxy-D-mannose + NADPH + H+ (R05692, EC 1.1.1.271). Catalysed by GDP-L-fucose synthase: N8I84_21625.

[UDP-Glc biosynthesis, Glc => UDP-Glc (module M00549, partly present)]
(1) alpha-D-Glucose => alpha-D-Glucose 6-phosphate. ATP + alpha-D-Glucose <=> ADP + alpha-D-Glucose 6-phosphate (R01786, EC 2.7.1.2). Catalysed by glucokinase: N8I84_11845, N8I84_31670, N8I84_35850. Alternatively: Polyphosphate + alpha-D-Glucose <=> Polyphosphate + alpha-D-Glucose 6-phosphate (R02189, EC 2.7.1.63). Catalysed by polyphosphate glucokinase: N8I84_25590.
(2) alpha-D-Glucose 6-phosphate => D-Glucose 1-phosphate. Reaction R00959. No gene is listed for this step.
(3) D-Glucose 1-phosphate => UDP-glucose. UTP + D-Glucose 1-phosphate <=> Diphosphate + UDP-glucose (R00289, EC 2.7.7.9). Catalysed by UTP--glucose-1-phosphate uridylyltransferase: galU (N8I84_07885), galU (N8I84_17600).

[dTDP-L-Rha biosynthesis, Glc-1P => dTDP-L-Rha (module M00793, partly present)]
(1) D-Glucose 1-phosphate => dTDP-glucose. Reaction R02328. No gene is listed for this step.
(2) dTDP-glucose => dTDP-4-oxo-6-deoxy-D-glucose. dTDP-glucose <=> dTDP-4-oxo-6-deoxy-D-glucose + H2O (R06513, EC 4.2.1.46). Catalysed by dTDP-glucose 4,6-dehydratase: N8I84_03915, N8I84_04005.
(3) dTDP-4-oxo-6-deoxy-D-glucose <=> dTDP-4-dehydro-beta-L-rhamnose (R06514, EC 5.1.3.13). Catalysed by dTDP-4-dehydrorhamnose 3,5-epimerase: N8I84_34850.
(4) dTDP-4-dehydro-beta-L-rhamnose => dTDP-L-rhamnose. dTDP-L-rhamnose + NADP+ <=> dTDP-4-dehydro-beta-L-rhamnose + NADPH + H+ (R02777, EC 1.1.1.133). Catalysed by dTDP-4-dehydrorhamnose reductase: N8I84_03380.

[GDP-DDmanHep biosynthesis, sedoheptulose-7P => GDP-DDmanHep (module M01028, partly present)]
(1) Sedoheptulose 7-phosphate <=> D-glycero-alpha-D-manno-Heptose 7-phosphate (R09769, EC 5.3.1.28). Catalysed by D-sedoheptulose 7-phosphate isomerase: N8I84_01325, N8I84_03950.
(2) D-glycero-alpha-D-manno-Heptose 7-phosphate => D-glycero-alpha-D-manno-Heptose 1,7-bisphosphate. Reaction R09770. No gene is listed for this step.
(3) D-glycero-alpha-D-manno-Heptose 1,7-bisphosphate => D-glycero-alpha-D-manno-Heptose 1-phosphate. D-glycero-alpha-D-manno-Heptose 1,7-bisphosphate + H2O <=> D-glycero-alpha-D-manno-Heptose 1-phosphate + Orthophosphate (R09771, EC 3.1.3.83). Catalysed by D-glycero-D-manno-heptose 1,7-bisphosphate phosphatase: N8I84_03930.
(4) D-glycero-alpha-D-manno-Heptose 1-phosphate => GDP-D-glycero-alpha-D-manno-heptose. Reaction R09772. No gene is listed for this step.

[Further reactions]
  N-Acetyl-D-mannosamine 6-phosphate => N-Acetylneuraminate 9-phosphate. N-Acetylneuraminate 9-phosphate + Orthophosphate <=> N-Acetyl-D-mannosamine 6-phosphate + Phosphoenolpyruvate + H2O (R04435, EC 2.5.1.56). Catalysed by N-acetylneuraminate synthase: N8I84_24810.
  Sedoheptulose 7-phosphate <=> D-glycero-beta-D-manno-Heptose 7-phosphate (R05645, EC 5.3.1.28). Catalysed by D-sedoheptulose 7-phosphate isomerase: N8I84_01325, N8I84_03950.
  D-glycero-beta-D-manno-Heptose 1,7-bisphosphate => D-glycero-beta-D-manno-Heptose 1-phosphate. D-glycero-beta-D-manno-Heptose 1,7-bisphosphate + H2O <=> D-glycero-beta-D-manno-Heptose 1-phosphate + Orthophosphate (R05647, EC 3.1.3.82). Catalysed by D-glycero-D-manno-heptose 1,7-bisphosphate phosphatase: N8I84_03930.
  D-Glucose 1-phosphate => CDP-glucose. CTP + D-Glucose 1-phosphate <=> Diphosphate + CDP-glucose (R00956, EC 2.7.7.33). Catalysed by glucose-1-phosphate cytidylyltransferase: N8I84_34885.
  UDP-N-acetyl-alpha-D-glucosamine => UDP-N-acetyl-2-amino-2-deoxy-D-glucuronate. UDP-N-acetyl-alpha-D-glucosamine + 2 NAD+ + H2O <=> UDP-N-acetyl-2-amino-2-deoxy-D-glucuronate + 2 NADH + 2 H+ (R00421, EC 1.1.1.136). Catalysed by UDP-N-acetyl-D-glucosamine dehydrogenase: N8I84_24300.
  N-Acetyl-D-mannosamine => N-Acetylneuraminate. N-Acetylneuraminate + Orthophosphate <=> N-Acetyl-D-mannosamine + Phosphoenolpyruvate + H2O (R01804, EC 2.5.1.56). Catalysed by N-acetylneuraminate synthase: N8I84_24810.
  UDP-glucose => UDP-glucuronate. UDP-glucose + H2O + 2 NAD+ <=> UDP-glucuronate + 2 NADH + 2 H+ (R00286, EC 1.1.1.22). Catalysed by UDPglucose 6-dehydrogenase: N8I84_16760.
  UDP-glucose <=> UDP-alpha-D-galactose (R00291, EC 5.1.3.2). Catalysed by UDP-glucose 4-epimerase: galE (N8I84_16420), galE (N8I84_17285), N8I84_22935, galE (N8I84_34205).
  D-Glucose 1-phosphate => ADP-glucose. ATP + D-Glucose 1-phosphate <=> Diphosphate + ADP-glucose (R00948, EC 2.7.7.27). Catalysed by glucose-1-phosphate adenylyltransferase: glgC (N8I84_05865).
  GDP-mannose => GDP-D-mannuronate. GDP-mannose + H2O + 2 NAD+ <=> GDP-D-mannuronate + 2 NADH + 2 H+ (R00880, EC 1.1.1.132). Catalysed by GDP-mannose 6-dehydrogenase: N8I84_34940.
  dTDP-6-deoxy-beta-L-talose <=> dTDP-L-rhamnose (R10279, EC 5.1.3.25). Catalysed by dTDP-L-rhamnose 4-epimerase: N8I84_39015.
  alpha-D-Glucose 6-phosphate <=> D-Fructose 6-phosphate (R13199, EC 5.3.1.9). Catalysed by glucose-6-phosphate isomerase: pgi (N8I84_10795), pgi (N8I84_33645).
  D-Fructose => D-Fructose 6-phosphate. ATP + D-Fructose <=> ADP + D-Fructose 6-phosphate (R00760, EC 2.7.1.4). Catalysed by fructokinase: N8I84_10870.

[Modules complete in this genome]
  UDP-Gal biosynthesis, Gal => UDP-Gal (M00554)
  UDP-GlcNAc biosynthesis, prokaryotes, Fru-6P => UDP-GlcNAc (M00909)
  UDP-MurNAc biosynthesis, Fru-6P => UDP-MurNAc (M00995)
  GDP-L-Fuc biosynthesis, GDP-Man => GDP-L-Fuc (M01016)
  GDP-Man biosynthesis, Fru-6P => GDP-Man (M01000)
